One subsystem of RBC-GEM (akey7/blood-storage-in-silico), a genome-scale metabolic model of an organism or community that the file does not name: 14 reactions and 10 genes.

1. Methylselenenic acid:NADP+ oxidoreductase
   2 H+ + Methylseleninic acid + NADPH → H2O + Methylselenenic acid + NADP+  (cytosol)
   Genes: (TXNL1 and TRXR1) or (THIO and TRXR1) or (TXD17 and TRXR1) or TRXR1

2. Methaneselenol:NADP+ oxidoreductase
   H+ + Methylselenenic acid + NADPH → H2O + Methaneselenol + NADP+  (cytosol)
   Genes: (TXNL1 and TRXR1) or (THIO and TRXR1) or (TXD17 and TRXR1) or TRXR1

3. Se-Adenosylselenohomocysteine hydrolase, EC 3.3.1.1
   H2O + L-adenosylselenohomocysteine → Adenosine + L-selenohomocysteine  (cytosol)
   Genes: SAHH
   KEGG R04936; MetaNetX MNXR104302, MNXR109233

4. Selenocystathionine L-homocysteine-lyase (deaminating), EC 4.4.1.1
   L-selenocystathionine → 2-aminobut-2-enoate + L-selenocysteine  (cytosol)
   Genes: CGL
   Rhea 31151.0; KEGG R04930; MetaNetX MNXR104315

5. Selenomethionine adenosyltransferase, EC 2.5.1.6
   ATP + H2O + L-selenomethionine → Orthophosphate + Diphosphate + L-adenosylselenomethionine  (cytosol)
   Genes: METK2 and MAT2B
   Rhea 31211.0; KEGG R04771; MetaNetX MNXR104321

6. Selenomethionine methanethiol-lyase (deaminating), EC 4.4.1.1
   L-selenomethionine → 2-aminobut-2-enoate + Methaneselenol  (cytosol)
   Genes: CGL
   KEGG R04770; MetaNetX MNXR109104

7. Hydrogen selenide:NADP+ oxidoreductase;, EC 1.8.1.9
   4 H+ + 3 NADPH + selenite → 3 H2O + 3 NADP+ + selenide  (cytosol)
   Genes: (TXNL1 and TRXR1) or (THIO and TRXR1) or (TXD17 and TRXR1) or TRXR1
   KEGG R03596; MetaNetX MNXR108282

8. L-cystathionine cysteine-lyase
   L-cystathionine → 2-aminoprop-2-enoic acid + L-Homocysteine  (cytosol)
   Genes: CGL or KAT1

9. L-methionine:methylselenopyruvate aminotransferase
   2-keto-4-methylthiobutyrate + Se-methylselenocysteine ⇌ L-Methionine + Methylselenopyruvate  (cytosol)
   Genes: KAT1

10. Selenocystathionine L-homocysteine-lyase (deaminating)
   L-selenocystathionine → 2-aminoprop-2-enoic acid + L-selenohomocysteine  (cytosol)
   Genes: KAT1

11. Se-methyl-L-selenocysteine methaneselenol-lyase (deaminating; pyruvate-forming)
   Se-methylselenocysteine → 2-aminoprop-2-enoic acid + Methaneselenol  (cytosol)

12. Glutathioselenol:NADP oxidoreductase
   H+ + NADPH + Selenodiglutathione → Reduced glutathione + NADP+ + Glutathioselenol  (cytosol)
   Genes: GPX1

13. Hydrogen selenide:glutathione oxidoreductase
   Reduced glutathione + Glutathioselenol → Oxidized glutathione + H+ + selenide  (cytosol)
   Genes: GPX1

14. Selenodiglutathione:glutathione+ oxidoreductase
   4 Reduced glutathione + 2 H+ + selenite → Oxidized glutathione + 3 H2O + Selenodiglutathione  (cytosol)

Genes: TXNL1, TRXR1, THIO, TXD17, SAHH, CGL, GPX1, METK2, MAT2B, KAT1

Subsystem: Selenocompound metabolism